# Methane metabolism - Staphylococcus aureus subsp. aureus ED98
KEGG pathway sad00680
Organism: Staphylococcus aureus subsp. aureus ED98 (Prokaryotes > Bacteria > Bacilli > Staphylococcus)
Derived from the reference map by orthology, which does not show that the pathway is active here.
Class: Metabolism > Energy metabolism

Methane is metabolized principally by methanotrophs and methanogens in the global carbon cycle. Methanotrophs consume methane as the only source of carbon, while methanogens produce methane as a metabolic byproduct. Methylotrophs, which are microorganisms that can obtain energy for growth by oxidizing one-carbon compounds, such as methanol and methane, are situated between methanotrophs and methanogens. Methanogens can obtain energy for growth by converting a limited number of substrates to methane under anaerobic conditions. Three types of methanogenic pathways are known: CO2 to methane, methanol to methane, and acetate to methane. Methanogens use 2-mercaptoethanesulfonate (CoM; coenzyme M) as the terminal methyl carrier in methanogenesis and have four enzymes for CoM biosynthesis. Coenzyme B-Coenzyme M heterodisulfide reductase (Hdr), requiring for the final reaction steps of methanogenic pathway, is divided into two types: cytoplasmic HdrABC in most methanogens and membrane-bound HdrED in Methanosarcina species. In methanotrophs and methyltrophs methane is oxidized to form formaldehyde, which is at the diverging point for further oxidation to CO2 for energy source and assimilation for biosynthesis. There are three pathways that convert formaldehyde to C2 or C3 compounds: serine pathway, ribulose monophosphate pathway, and xylulose monophosphate pathway. The first two pathways are found in prokaryotes and the third is found in yeast. As a special case of methylotrophs, various amines can be used as carbon sources in trimethylamine metabolism.

Formaldehyde assimilation, ribulose monophosphate pathway (module M00345, complete in this genome)
(1) D-Ribulose 5-phosphate + Formaldehyde <=> D-arabino-Hex-3-ulose 6-phosphate (R05338, EC 4.1.2.43). Catalysed by 3-hexulose-6-phosphate synthase: hxlA (SAAV_0533).
(2) D-arabino-Hex-3-ulose 6-phosphate <=> D-Fructose 6-phosphate (R05339, EC 5.3.1.27). Catalysed by 6-phospho-3-hexuloisomerase: SAAV_0534.
(3) D-Fructose 6-phosphate => D-Fructose 1,6-bisphosphate. ATP + D-Fructose 6-phosphate <=> ADP + D-Fructose 1,6-bisphosphate (R00756, EC 2.7.1.11). Catalysed by 6-phosphofructokinase 1: pfkA (SAAV_1688).
(4) D-Fructose 1,6-bisphosphate <=> D-Glyceraldehyde 3-phosphate. D-Fructose 1,6-bisphosphate <=> Glycerone phosphate + D-Glyceraldehyde 3-phosphate (R01068, EC 4.1.2.13). Catalysed by fructose-bisphosphate aldolase, class I: fdaB (SAAV_2672); fructose-bisphosphate aldolase, class II: fbaA (SAAV_2180).

Further reactions
- Glycine => L-Serine. 5,10-Methylenetetrahydrofolate + Glycine + H2O <=> Tetrahydrofolate + L-Serine (R00945, EC 2.1.2.1). Catalysed by glycine hydroxymethyltransferase: glyA (SAAV_2168).
- 2-Phospho-D-glycerate <=> Phosphoenolpyruvate. 2-Phospho-D-glycerate <=> Phosphoenolpyruvate + H2O (R00658, EC 4.2.1.11). Catalysed by enolase 1/2/3: eno (SAAV_0742).
- Acetate <=> Acetyl phosphate. ATP + Acetate <=> ADP + Acetyl phosphate (R00315, EC 2.7.2.1). Catalysed by acetate kinase: ackA (SAAV_1721).
- Acetyl phosphate <=> Acetyl-CoA. Acetyl-CoA + Orthophosphate <=> CoA + Acetyl phosphate (R00230, EC 2.3.1.8). Catalysed by phosphate acetyltransferase: eutD (SAAV_0550).
- Acetate <=> Acetyl-CoA. ATP + Acetate + CoA <=> AMP + Diphosphate + Acetyl-CoA (R00235, EC 6.2.1.1). Catalysed by acetyl-CoA synthetase: acs (SAAV_1743), SAAV_2675.
- D-Fructose 1,6-bisphosphate => D-Fructose 6-phosphate. D-Fructose 1,6-bisphosphate + H2O <=> D-Fructose 6-phosphate + Orthophosphate (R00762, EC 3.1.3.11). Catalysed by fructose-1,6-bisphosphatase III: SAAV_2581.
- 3-Phospho-D-glycerate => 3-Phosphonooxypyruvate. 3-Phospho-D-glycerate + NAD+ <=> 3-Phosphonooxypyruvate + NADH + H+ (R01513, EC 1.1.1.95). Catalysed by D-3-phosphoglycerate dehydrogenase / 2-oxoglutarate reductase: serA (SAAV_1734).
- L-Serine => 5,10-Methylenetetrahydromethanopterin. L-Serine + 5,6,7,8-Tetrahydromethanopterin <=> 5,10-Methylenetetrahydromethanopterin + Glycine + H2O (R09099, EC 2.1.2.1). Catalysed by glycine hydroxymethyltransferase: glyA.
- 2-Phospho-D-glycerate <=> 3-Phospho-D-glycerate (R01518, EC 5.4.2.11, 5.4.2.12). Catalysed by 2,3-bisphosphoglycerate-dependent phosphoglycerate mutase: SAAV_0343, gpm (SAAV_2482); 2,3-bisphosphoglycerate-independent phosphoglycerate mutase: pgm (SAAV_0741).
- Formate => CO2. Formate + NAD+ <=> H+ + CO2 + NADH (R00519, EC 1.17.1.9). Catalysed by formate dehydrogenase major subunit: SAAV_2371.

Modules complete in this genome
- Formaldehyde assimilation, ribulose monophosphate pathway (M00345)
